Cardiolipin Biosynthesis CL(i-13:0/i-12:0/i-15:0/i-22:0) (SMP0057062, PW057983)

Organism: Homo sapiens
Category: Disease

Reactions
1. NADH + Dihydroxyacetone phosphate + Hydrogen Ion => NAD + Glycerol 3-phosphate; catalyst: Glycerol-3-phosphate dehydrogenase [NAD(+)], cytoplasmic (GPD1)
2. Isotridecanoyl-CoA + Glycerol 3-phosphate => Coenzyme A + LPA(i-13:0/0:0); catalyst: Glycerol-3-phosphate acyltransferase 1, mitochondrial (GPAM)
3. LPA(i-13:0/0:0) + Isododecanoyl-CoA => Coenzyme A + PA(i-13:0/i-12:0); catalyst: 1-acyl-sn-glycerol-3-phosphate acyltransferase epsilon (AGPAT5)
4. Cytidine triphosphate + PA(i-13:0/i-12:0) => CDP-DG(i-13:0/i-12:0) + Pyrophosphate; catalyst: Phosphatidate cytidylyltransferase 2 (CDS2); EC 2.7.7.41
5. CDP-DG(i-13:0/i-12:0) + Glycerol 3-phosphate => Cytidine monophosphate + PGP(i-13:0/i-12:0); catalyst: CDP-diacylglycerol--glycerol-3-phosphate 3-phosphatidyltransferase, mitochondrial (PGS1); EC 2.7.8.5
6. Water + PGP(i-13:0/i-12:0) => PG(i-13:0/i-12:0) + Phosphate; catalyst: Phosphatidylglycerophosphatase and protein-tyrosine phosphatase 1 (PTPMT1)
7. CDP-DG(i-15:0/i-22:0) + PG(i-13:0/i-12:0) => Cytidine monophosphate + CL(i-13:0/i-12:0/i-15:0/i-22:0); catalyst: Cardiolipin synthase (CRLS1)

Linked pathways
Glycolysis via Dihydroxyacetone phosphate

Proteins
Phosphatidate cytidylyltransferase 2 (CDS2, O95674); Cardiolipin synthase (CRLS1, Q9UJA2); CDP-diacylglycerol--glycerol-3-phosphate 3-phosphatidyltransferase, mitochondrial (PGS1, Q32NB8); Glycerol-3-phosphate acyltransferase 1, mitochondrial (GPAM, Q9HCL2); Glycerol-3-phosphate dehydrogenase [NAD(+)], cytoplasmic (GPD1, P21695); Phosphatidylglycerophosphatase and protein-tyrosine phosphatase 1 (PTPMT1, Q8WUK0); 1-acyl-sn-glycerol-3-phosphate acyltransferase epsilon (AGPAT5, Q9NUQ2)

Metabolites
CDP-DG(i-13:0/i-12:0); CDP-DG(i-15:0/i-22:0); CL(i-13:0/i-12:0/i-15:0/i-22:0); Coenzyme A; Cytidine monophosphate; Cytidine triphosphate; Dihydroxyacetone phosphate; Glycerol 3-phosphate; Hydrogen Ion; Isododecanoyl-CoA; Isotridecanoyl-CoA; LPA(i-13:0/0:0); NAD; NADH; PA(i-13:0/i-12:0); PG(i-13:0/i-12:0); PGP(i-13:0/i-12:0); Phosphate; Pyrophosphate; Water

Description
Cardiolipin (CL) is an important component of the inner mitochondrial membrane where it constitutes about 20% of the total lipid composition. It is essential for the optimal function of numerous enzymes that are involved in mitochondrial energy metabolism. (Wikipedia) Cardiolipin biosynthesis occurs mainly in the mitochondria, but there also exists an alternative synthesis route for CDP-diacylglycerol that takes place in the endoplasmic reticulum. This second route may supplement this pathway. All membrane-localized enzymes are coloured dark green in the image. First, dihydroxyacetone phosphate (or glycerone phosphate) from glycolysis is used by the cytosolic enzyme glycerol-3-phosphate dehydrogenase [NAD(+)] to synthesize sn-glycerol 3-phosphate. Second, the mitochondrial outer membrane enzyme glycerol-3-phosphate acyltransferase esterifies an acyl-group to the sn-1 position of sn-glycerol 3-phosphate to form 1-acyl-sn-glycerol 3-phosphate (lysophosphatidic acid or LPA). Third, the enzyme 1-acyl-sn-glycerol-3-phosphate acyltransferase converts LPA into phosphatidic acid (PA or 1,2-diacyl-sn-glycerol 3-phosphate) by esterifying an acyl-group to the sn-2 position of the glycerol backbone. PA is then transferred to the inner mitochondrial membrane to continue cardiolipin synthesis. Fourth, magnesium-dependent phosphatidate cytidylyltransferase catalyzes the conversion of PA into CDP-diacylglycerol. Fifth, CDP-diacylglycerol--glycerol-3-phosphate 3-phosphatidyltransferase synthesizes phosphatidylglycerophosphate (PGP). Sixth, phosphatidylglycerophosphatase and protein-tyrosine phosphatase dephosphorylates PGP to form phosphatidylglycerol (PG). Last, cardiolipin synthase catalyzes the synthesis of cardiolipin by transferring a phosphatidyl group from a second CDP-diacylglycerol to PG. It requires a divalent metal cation cofactor. Newly synthesized cardiolipins undergo remodeling, a process carried out by the enzyme tafazzin. A mutated tafazzin gene disrupts this post-synthetic remodeling and causes Barth syndrome (BTHS), an X-linked human disease (PMID: 16973164). BTHS patients seem to lack acyl specificity and consequently, many potential cardiolipin species can exist (PMID: 16226238).

References
PMID 16678169, PMID 21173190, PMID 22409430, PMID 18238778, PMID 16460752, PMID 24549054, PMID 7772607, PMID 14702039, PMID 17974005